Alternate Carbon and Nitrogen source, Amines and Polyamines Metabolism in an organism or community that the file does not name
Subsystem of GCF_027687515.1 (pascalaldo/bigg_models_data), a genome-scale metabolic model of an organism or community that the file does not name. It holds 4 reactions and 2 genes.
The model file names no subsystems; reactions are grouped by the subsystem or pathway that their identifiers have in BiGG, VMH, KEGG or MetaCyc, so a group may be only a fragment of its pathway.

- Choline sulfate + H2O → Choline + H+ + Sulfate in the cytosol. CHOLINE-SULFATASE-RXN (EC 3.1.6.6), encoded by CLOINNGCF_027687515_08920. Rhea 20820, 20821; KEGG R01028; MetaNetX MNXR96704.
- Glycine betaine + H2O + O2 → N,N-Dimethylglycine + Formaldehyde + Hydrogen peroxide in the cytosol. Glycine betaine demethylase, encoded by CLOINNGCF_027687515_08330.
- N,N-Dimethylglycine + H2O + NAD+ ⇌ Formaldehyde + H+ + NADH + Sarcosine in the cytosol. Dimethylglycine dehydrogenase, no gene assigned.
- O2 + Sarcosine + 5,6,7,8-Tetrahydrofolate → Glycine + Hydrogen peroxide + 5,10-Methylenetetrahydrofolate in the cytosol. Sarcosine oxidase  tetrahydrofolate dependent, no gene assigned.

Genes: CLOINNGCF_027687515_08920, CLOINNGCF_027687515_08330